EMBL GEMs Butyrivibrio hungatei MB2003: genome-scale metabolic model of Butyrivibrio hungatei MB2003
Built automatically with CarveMe from the RefSeq genome (Machado et al. 2018, PMID 30192979).

The model has 1181 reactions, 899 metabolites and 536 genes. Metabolites by compartment: cytosol 647, extracellular space 136, periplasm 116.
The model file names no subsystems; reactions are grouped by the subsystem or pathway that their identifiers have in BiGG, VMH, KEGG or MetaCyc, so a group may be only a fragment of its pathway.

Subsystems (reactions, genes):
- Exchange and demand reactions: 137, 0
- Cell Envelope Biosynthesis: 95, 36
- Glycerophospholipid metabolism: 91, 11
- Alternate Carbon Metabolism: 82, 74
- Nucleotide Salvage Pathway: 80, 52
- Transport, Inner Membrane: 68, 22
- Cofactor and Prosthetic Group Biosynthesis: 66, 48
- Transport: 63, 74
- Transport, Outer Membrane Porin: 51, 1
- Membrane Lipid Metabolism: 42, 12
- Transport, extracellular: 29, 10
- Arginine and proline metabolism: 28, 21
- Tyrosine, Tryptophan, and Phenylalanine Metabolism: 23, 23
- Purine and Pyrimidine Biosynthesis: 22, 22
- Glycolysis / Gluconeogenesis: 19, 27
- Inorganic Ion Transport and Metabolism: 18, 13
- Valine, leucine, and isoleucine metabolism: 15, 13
- Reactions with no subsystem: 14, 11
- Pentose phosphate pathway: 12, 12
- Cysteine Metabolism: 11, 10
- Methionine Metabolism: 11, 9
- Threonine and Lysine Metabolism: 10, 10
- Amino acids and related molecules: 10, 6
- Folate Metabolism: 10, 7
- Histidine metabolism: 9, 11
- Citric Acid Cycle: 8, 6
- Amino Acid Metabolism: 7, 4
- Transport, Outer Membrane: 6, 1
- Alanine and Aspartate Metabolism: 6, 7
- Glycine and Serine Metabolism: 6, 8
- Xylan Metabolism: 6, 4
- Pyruvate metabolism: 5, 7
- Aromatic Compound degradation: 5, 0
- Anaplerotic Reactions: 5, 5
- NAD Metabolism: 5, 4
- Methylglyoxal Metabolism: 4, 5
- Valine, leucine and isoleucine degradation: 4, 1
- Galactose metabolism: 4, 3
- Lipopolysaccharide Biosynthesis / Recycling: 4, 0
- Lipids: 3, 1
- Fatty Acid Degradation: 3, 2
- Lysine biosynthesis: 3, 1
- Sulfur metabolism: 3, 0
- Butanoate metabolism: 3, 3
- Pyrimidine metabolism: 3, 3
- Fatty acid activation: 3, 1
- Oxidative Phosphorylation: 3, 1
- Vitamins and Cofactor Biosynthesis: 3, 2
- Pentose and glucuronate interconversions: 2, 1
- Nucleotide Metabolism: 2, 2
- Glycerolipid metabolism: 2, 2
- Tryptophan metabolism: 2, 3
- Starch and sucrose metabolism: 2, 4
- Nitrogen metabolism: 2, 1
- Folate biosynthesis: 2, 0
- Polyprenyl Metabolism: 2, 1
- Fructose and mannose metabolism: 2, 2
- Glutamate metabolism: 2, 3
- Glucan Metabolism: 2, 2
- Glyoxylate and dicarboxylate metabolism: 2, 0
- Glyoxylate Metabolism: 2, 0
- Central Metabolism: 2, 1
- Biomass and maintenance functions: 2, 3
- Glycine, serine, alanine, and threonine metabolism: 2, 2
- Aromatic Compounds Degradation, B Ketoadipate pathway: 1, 0
- Benzoate degradation: 1, 1
- Propanoate metabolism: 1, 1
- Nucleotides: 1, 1
- Thiamine metabolism: 1, 1
- Starch metabolism: 1, 1
- Phenylalanine, tyrosine and tryptophan biosynthesis: 1, 2
- Glycine, serine and threonine metabolism: 1, 0
- Cellulose Metabolism: 1, 1
- Other Amino Acid Metabolism: 1, 0
- Purine metabolism: 1, 0
- Fatty Acid Metabolism: 1, 0
- Redox Metabolism: 1, 0
- Glycogen Metabolism: 1, 1
- Glutathione metabolism: 1, 1
- Energy Metabolism: 1, 0
- Carbohydrates and related molecules: 1, 2
- Murein Recycling: 1, 1
- Laminarine Metabolism: 1, 2
- Photosynthesis: 1, 1
- TCA cycle: 1, 2
- Respiration: 1, 1
- Nucleotides and nucleic acids: 1, 1
- Raffinose Metabolism: 1, 1
- Alternate Carbon source: 1, 1
- Glycogen and sucrose metabolism: 1, 1
- SUCC transport: 1, 1
- Lipopolysaccharide biosynthesis: 1, 1
- ATP-driven transport: 1, 5
- Aminosugar metabolism: 1, 1
- Aromatic Compounds Degradation, Toluene Pathway: 1, 0

Biomass reaction Biomass reaction: 0.000215957 10-Formyltetrahydrofolate + 0.497466 L-Alanine + 0.000215957 S-Adenosyl-L-methionine + 0.286451 L-Arginine + 0.233442 L-Asparagine + 0.233442 L-Aspartate + 52.4155 ATP + 0.00504062 Calcium + 0.00504062 Chloride + 0.000557809 Coenzyme A + 9.68419e-05 Co2+ + 0.129292 CTP + 0.000686609 Cu2+ + 0.0886878 L-Cysteine + 0.0253397 DATP + 0.0261638 DCTP + 0.0261638 DGTP + 0.0253397 DTTP + 0.000215957 Flavin adenine dinucleotide oxidized + 0.00650293 Fe2+ + 0.00756142 Fe3+ + 0.254849 L-Glutamine + 0.254849 L-Glutamate + 0.59329 Glycine + 0.208303 GTP + 47.0666 H2O + 0.0917461 L-Histidine + 0.281354 L-Isoleucine + 0.189029 Potassium + 0.436303 L-Leucine + 0.332324 L-Lysine + 0.148832 L-Methionine + 0.00840103 Magnesium + 0.000215957 5,10-Methylenetetrahydrofolate + 0.000669178 Mn2+ + 9.68419e-05 Menaquinol 8 + 0.00177318 Nicotinamide adenine dinucleotide + 0.000432883 Nicotinamide adenine dinucleotide phosphate + 0.179414 L-Phenylalanine + 0.214074 L-Proline + 0.000215957 Pyridoxal 5'-phosphate + 0.000215957 Riboflavin + 0.208977 L-Serine + 0.004201 Sulfate + 0.000215957 5,6,7,8-Tetrahydrofolate + 0.000215957 Thiamine diphosphate + 0.245675 L-Threonine + 0.0550478 L-Tryptophan + 0.133541 L-Tyrosine + 0.0968419 Undecaprenyl-diphospho-N-acetylmuramoyl-(N-acetylglucosamine)-L-ala-D-glu-meso-2,6-diaminopimeloyl-D-ala-D-ala + 0.139553 UTP + 0.409798 L-Valine + 0.000330231 Zinc => 52.2462 ADP + 52.2462 H+ + 52.242 Phosphate + 0.749462 Diphosphate